One subsystem of tarmodooiiiuuu (hongzhonglu/AlphaGEM), a genome-scale metabolic model of Saccharomyces cerevisiae S288C: 8 reactions and 3 genes.

1. arabinose reductase, EC 1.1.1.-, 1.1.1.21
   H+ + L-arabinose + NADPH → L-arabinitol + NADP(+)  (cytosol)
   Genes: O59826

2. L-arabinitol:NAD+ 4-oxidoreductase (L-xylulose-forming), EC 1.1.1.12
   L-arabinitol + NAD → H+ + NADH + L-xylulose  (cytosol)
   Note: added after the Biolog update (PR #149); rhea:16381;D-arabinose_C Source | MetaNetX ID curated (PR #220)

3. Xylitol:NADP+ 4-oxidoreductase (L-xylulose-forming), EC 1.1.1.10
   H+ + NADPH + L-xylulose ⇌ NADP(+) + xylitol  (cytosol)
   Note: added after the Biolog update (PR #149); rhea:17025;D-arabinose_C Source

4. xylitol dehydrogenase (D-xyulose-forming), EC 1.1.1.9
   NAD + xylitol → D-xylulose + H+ + NADH  (cytosol)
   Genes: P36624

5. xylulokinase, EC 2.7.1.17
   ATP + D-xylulose → ADP + D-xylulose 5-phosphate + H+  (cytosol)
   Genes: Q9C0U6

6. xylose reductase, EC 1.1.1.-, 1.1.1.21
   D-xylose + H+ + NADPH → NADP(+) + xylitol  (cytosol)
   Genes: O59826

7. D-Iditol:NAD+ 2-oxidoreductase, EC 1.1.1.14
   NAD + L-iditol ⇌ H+ + L-sorbose + NADH  (cytosol)
   Genes: P36624
   Note: added after new annotation (PR #142)

8. D-arabinitol:NAT 4-oxidoreductase, EC 1.1.1.11
   NAD + D-arabinitol → D-xylulose + H+ + NADH  (cytosol)
   Note: added after the Biolog update (PR #149); rhea:17921;D-arabinose_C Source

Subsystem: Pentose and glucuronate interconversions